One subsystem of RU47_model (JuanJ092/RU47-modelos), a genome-scale metabolic model of an organism or community that the file does not name: 3 reactions and 3 genes.
The model file names no subsystems; reactions are grouped by the subsystem or pathway that their identifiers have in BiGG, VMH, KEGG or MetaCyc, so a group may be only a fragment of its pathway.

- 2-Dehydro-D-gluconate + ATP + 2 H+ -> 6-Phospho-2-dehydro-D-gluconate + ADP in the cytosol. Dehydrogluconokinase (EC 2.7.1.13), encoded by WP_090455428.1. Rhea 10788, 10789; KEGG R02658; MetaNetX MNXR94789.
- 6-Phospho-2-dehydro-D-gluconate + NADPH <-> 6-Phospho-D-gluconate + 2 H+ + NADP+ in the cytosol. Phosphogluconate 2 dehydrogenase (EC 1.1.1.43), encoded by WP_090455432.1. Rhea 16817, 16818; KEGG R02034; MetaNetX MNXR102540.
- D-Gluconate [periplasm] + Ubiquinone-8 [cytosol] <-> 2-Dehydro-D-gluconate [periplasm] + Ubiquinol-8 [cytosol]. Gluconate 2 dehydrogenase  periplasm, encoded by WP_090455774.1.

Subsystem: Glycolysis